One subsystem of iDT1294 (zoey-rw/soil_microbe_GEMs), a genome-scale metabolic model of an organism or community that the file does not name: 103 reactions and 110 genes.

reaction | equation | compartment | EC | gene rule | PMID
Cobalt II transport via ABC system periplasm I | H2O + ATP + Co2+ -> Phosphate + ADP + H+ + Co2+ | unknown | - | RPE_RS01025 or RPE_RS11195 or RPE_RS21745 or RPE_RS22515 | -
Manganese Mn2 transport via ABC system periplasm | H2O + ATP + Manganese -> Phosphate + ADP + H+ + Manganese | unknown | 3.6.3.35 | RPE_RS14255 or RPE_RS14260 or RPE_RS14265 or RPE_RS14270 or RPE_RS15145 or RPE_RS01125 | -
Bicarbonate transport (Na/HCO3 cotransport periplasme) | Bicarbonate (hco3_p_u) + Sodium (na1_p_u) <-> Sodium (na1_c_u) + Bicarbonate (hco3_c_u) | unknown | - | RPE_RS16060 | -
Bicarbonate transport via ABC system (periplasm) | H2O + ATP + Bicarbonate -> Phosphate + ADP + Bicarbonate + H+ | unknown | - | RPE_RS00530 or RPE_RS16060 or RPE_RS18460 or RPE_RS19285 or RPE_RS19295 or RPE_RS19455 | -
Copper transport via ABC system (periplasm) | H2O + ATP + Copper -> Phosphate + Copper + ADP + H+ | unknown | 3.6.3.4 | RPE_RS00055 or RPE_RS19390 or RPE_RS19705 | -
Cyanate transport | H2O + ATP + Cyanate -> Phosphate + ADP + H+ + Cyanate | unknown | - | RPE_RS23165 or RPE_RS23170 or RPE_RS23175 | -
Nitrate transport via ABC system (periplasm) | H2O + ATP + Nitrate -> Phosphate + ADP + H+ + Nitrate | unknown | 3.6.3.26 | RPE_RS00530 or RPE_RS16060 or RPE_RS18460 or RPE_RS19285 or RPE_RS19295 or RPE_RS19455 or RPE_RS19450 or RPE_RS06385 or RPE_RS06390 or RPE_RS06395 or RPE_RS06400 | -
Sodium:potassium antiporter (periplasm to cytosol) | Sodium (na1_c_u) + Potassium (k_p_u) -> Potassium (k_c_u) + Sodium (na1_p_u) | unknown | - | RPE_RS06465 | -
Potassium transport out via proton antiport | Potassium (k_c_u) + H+ (h_e_u) -> H+ (h_c_u) + Potassium (k_e_u) | unknown | - | RPE_RS19350 or RPE_RS19355 or RPE_RS19365 or RPE_RS19375 | -
Potassium ABC transporter | H2O + ATP + Potassium -> Phosphate + ADP + H+ + Potassium | unknown | 3.6.3.10, 3.6.3.12 | RPE_RS23105 and RPE_RS23110 and RPE_RS23115 | -
Potassium transport via uniport (facilitated diffusion) | Potassium (k_e_u) -> Potassium (k_c_u) | unknown | - | RPE_RS08765 | -
Zinc transport out via antiport | Zinc (zn2_c_u) + Potassium (k_e_u) + H+ (h_e_u) -> H+ (h_c_u) + Potassium (k_c_u) + Zinc (zn2_e_u) | unknown | - | RPE_RS02560 | -
Plastoquinine insertion into the cytoplasmic membrane | Plastoquinol (pqh2_c_u) -> Plastoquinol (pqh2_cm_c_u) | unknown | - | - | -
Nitrite ABC ATPase (uptake, periplasm) | H2O + ATP + Nitrite -> Phosphate + ADP + Nitrite + H+ | unknown | - | - | -
Proton (H+) P-type ATPase (uptake, periplasm) | H+ + H2O + ATP -> Phosphate + ADP + 2 H+ | unknown | - | - | -
Chloride transport out via proton antiport (1:1) (periplasm) | H+ (h_c_u) + Chloride (cl_c_u) -> H+ (h_p_u) + Chloride (cl_p_u) | unknown | - | - | -
Na+ export via NADPH dependent Mnh complex | Sodium + H+ + Plastoquinone + Nicotinamide adenine dinucleotide phosphate - reduced -> Plastoquinol + Nicotinamide adenine dinucleotide phosphate + Sodium | unknown | - | RPE_RS12710 | -
H+ export PcxA | H+ (h_c_u) -> H+ (h_p_u) | unknown | - | - | -
Glycine transport via ABC system | H2O + ATP + Glycine -> Phosphate + ADP + H+ + Glycine | unknown | - | RPE_RS19250 or RPE_RS23475 or RPE_RS03690 or RPE_RS04270 or RPE_RS13695 | -
L-alanine transport via ABC system | H2O + ATP + L-Alanine -> Phosphate + ADP + L-Alanine + H+ | unknown | - | (RPE_RS07000 and RPE_RS08305 and RPE_RS08310 and RPE_RS08315 and RPE_RS08320) or (RPE_RS19265 and RPE_RS21045 and RPE_RS21060 and RPE_RS21145 and RPE_RS21115) | -
Arsenite transporter via sodium antiport (periplasm) | Sodium (na1_p_u) + Arsenite (aso3_c_u) -> Sodium (na1_c_u) + Arsenite (aso3_p_u) | unknown | - | RPE_RS18300 | -
Arsenate transporter via sodium antiport (periplasm) | Sodium (na1_p_u) + Arsenate (aso4_c_u) -> Sodium (na1_c_u) + Arsenate (aso4_p_u) | unknown | - | RPE_RS18300 | -
Deoxyadenosine transport in via proton symport | H+ (h_e_u) + Deoxyadenosine (dad_2_e_u) -> H+ (h_c_u) + Deoxyadenosine (dad_2_c_u) | unknown | - | RPE_RS11480 | -
Deoxycytidine transport in via proton symport | H+ (h_e_u) + Deoxycytidine (dcyt_e_u) -> H+ (h_c_u) + Deoxycytidine (dcyt_c_u) | unknown | - | RPE_RS11480 | -
Deoxyuridine transport in via proton symport | H+ (h_e_u) + Deoxyuridine (duri_e_u) -> H+ (h_c_u) + Deoxyuridine (duri_c_u) | unknown | - | RPE_RS11480 | -
Fatty-acid--CoA ligase (isobutanoate transport via vectoral Co-A coupling) | Coenzyme A + H+ + ATP + Isobutyrate -> H+ + AMP + Diphosphate + Isobutyryl-CoA | unknown | - | RPE_RS02895 | -
Fatty-acid--CoA ligase (butanoate transport via vectoral Co-A coupling) | Coenzyme A + H+ + ATP + Butyrate (n-C4:0) -> H+ + AMP + Diphosphate + Butanoyl-CoA | unknown | - | RPE_RS02895 | -
Fatty-acid--CoA ligase (isovalerate transport via vectoral Co-A coupling) | Coenzyme A + H+ + ATP + 3-Methylbutanoic acid -> H+ + AMP + Diphosphate + Isovaleryl-CoA | unknown | - | RPE_RS02895 | -
Enterochelin transport2 via ABC system periplasm | H2O + ATP + Enterochelin -> Phosphate + ADP + H+ + Enterochelin | unknown | - | RPE_RS17585 | -
Formate transport via diffusion | Formate (for_e_u) <-> Formate (for_c_u) | unknown | - | RPE_RS02770 | -
Formate transport in via proton symport | H+ (h_e_u) + Formate (for_e_u) -> H+ (h_c_u) + Formate (for_c_u) | unknown | - | RPE_RS02770 | -
D-glucose transport via ABC system | H2O + ATP + D-Glucose -> Phosphate + ADP + H+ + D-Glucose | unknown | 3.6.3.17 | RPE_RS06950 and RPE_RS18445 and RPE_RS18450 | -
Sn-Glycerol 3-phosphate transport via ABC system | H2O + ATP + Glycerol 3-phosphate -> Glycerol 3-phosphate + Phosphate + ADP + H+ | unknown | 3.6.3.20 | RPE_RS02195 and RPE_RS02200 and RPE_RS18460 and RPE_RS02730 | -
Geobacter metallireucens modelified lipid A transport via ABC system (periplasm) | H2O + ATP + Heptosyl-glucosyl-heptosyl-heptosyl-kdo2-lipidA -> Phosphate + ADP + H+ + Heptosyl-glucosyl-heptosyl-heptosyl-kdo2-lipidA | unknown | - | RPE_RS07280 | -
H+/K+ gastric/non-gastric P-ATPase and ABC ATPase (periplasm) | H2O + ATP + Potassium -> Phosphate + H+ + ADP + Potassium | unknown | 3.6.3.10, 3.6.3.12 | RPE_RS23105 and RPE_RS23110 and RPE_RS23115 | -
Ydroxyphenylacetate transport in via proton symporter | H+ (h_e_u) + 4-Hydroxyphenylacetate (4hphac_e_u) <-> H+ (h_c_u) + 4-Hydroxyphenylacetate (4hphac_c_u) | unknown | - | RPE_RS11030 | -
L-isoleucine transport via ABC system | H2O + ATP + L-Isoleucine -> Phosphate + ADP + H+ + L-Isoleucine | unknown | - | (RPE_RS07000 and RPE_RS08305 and RPE_RS08310 and RPE_RS08315 and RPE_RS08320) or (RPE_RS19265 and RPE_RS21045 and RPE_RS21060 and RPE_RS21145 and RPE_RS21115) | -
MALTHPabc | H2O + ATP + Maltoheptaose -> Phosphate + ADP + H+ + Maltoheptaose | unknown | - | RPE_RS06950 and RPE_RS18445 and RPE_RS18450 | -
Maltose transport via ABC system | H2O + ATP + Maltose -> Phosphate + ADP + H+ + Maltose | unknown | 3.6.3.19 | RPE_RS06950 and RPE_RS18445 and RPE_RS18450 | -
Magnesium transport in/out via permease (no H+) | Magnesium (mg2_e_u) -> Magnesium (mg2_c_u) | unknown | - | RPE_RS17150 or RPE_RS22515 | -
Manganese transport via ABC system | H2O + ATP + Manganese -> Phosphate + ADP + H+ + Manganese | unknown | 3.6.3.35 | RPE_RS14255 and RPE_RS14260 and RPE_RS14265 and RPE_RS14270 | -
Sodium proton antiporter  HNA is 11 | Sodium (na1_c_u) + H+ (h_e_u) -> H+ (h_c_u) + Sodium (na1_e_u) | unknown | - | RPE_RS00460 or RPE_RS19350 or RPE_RS19355 or RPE_RS19365 or RPE_RS19375 or RPE_RS00910 | -
Ammonia reversible transport | Ammonium (nh4_e_u) <-> Ammonium (nh4_c_u) | unknown | - | RPE_RS02025 | -
Phosphate transport via ABC system | H2O + ATP + Phosphate -> 2 Phosphate + ADP + H+ | unknown | 3.6.3.27 | RPE_RS24430 and RPE_RS24435 and RPE_RS24440 and RPE_RS24445 | -
Phosphate reversible transport via symport | H+ (h_e_u) + Phosphate (pi_e_u) <-> Phosphate (pi_c_u) + H+ (h_c_u) | unknown | - | RPE_RS15300 | -
Inorganic diphosphatase (one proton translocation) (periplasm) | H2O + Diphosphate -> 2 Phosphate + H+ | unknown | 3.6.1.1 | RPE_RS14145 | -
Salmochelin S4 transport via ABC system periplasm | H2O + ATP + Salmochelin-S4 -> Phosphate + ADP + H+ + Salmochelin-S4 | unknown | - | RPE_RS17585 | -
Sulfite transport via ABC system (periplasm) | H2O + ATP + Sulfite -> Phosphate + ADP + H+ + Sulfite | unknown | - | RPE_RS08890 and RPE_RS08895 and RPE_RS08900 and RPE_RS08905 | -
Succinate transport via ABC system | H2O + ATP + Succinate -> Phosphate + ADP + Succinate + H+ | unknown | - | RPE_RS14450 | -
Sulfate transport via ABC system | H2O + ATP + Sulfate -> Sulfate + Phosphate + ADP + H+ | unknown | 3.6.3.25 | RPE_RS08840 and RPE_RS08845 and RPE_RS08850 and RPE_RS19285 | -
NAD(P) transhydrogenase | Nicotinamide adenine dinucleotide - reduced + Nicotinamide adenine dinucleotide phosphate + 2 H+ -> 2 H+ + Nicotinamide adenine dinucleotide + Nicotinamide adenine dinucleotide phosphate - reduced | unknown | 1.6.1.1 | RPE_RS20470 and RPE_RS20480 | -
L-threonine transport via ABC system | H2O + ATP + L-Threonine -> Phosphate + ADP + H+ + L-Threonine | unknown | - | (RPE_RS07000 and RPE_RS08305 and RPE_RS08310 and RPE_RS08315 and RPE_RS08320) or (RPE_RS19265 and RPE_RS21045 and RPE_RS21060 and RPE_RS21145 and RPE_RS21115) | -
Trehalose  transport via ABC system | H2O + ATP + Trehalose -> Phosphate + ADP + H+ + Trehalose | unknown | - | RPE_RS06950 and RPE_RS18445 and RPE_RS18450 | -
L-valine transport via ABC system | H2O + ATP + L-Valine -> Phosphate + ADP + H+ + L-Valine | unknown | - | (RPE_RS07000 and RPE_RS08305 and RPE_RS08310 and RPE_RS08315 and RPE_RS08320) or (RPE_RS19265 and RPE_RS21045 and RPE_RS21060 and RPE_RS21145 and RPE_RS21115) | -
Conyferyl alcohol transport via diffusion   periplasm | Coniferol (confrl_p_u) <-> Coniferol (confrl_c_u) | unknown | - | - | -
Formamide transport | Formamide (frmd_c_u) <-> Formamide (frmd_p_u) | unknown | - | RPE_RS03055 or RPE_RS05420 or RPE_RS11320 or RPE_RS16160 or RPE_RS19100 | -
Nitrogen exchange, diffusion (periplasm) | Nitrogen (n2_p_u) <-> Nitrogen (n2_c_u) | unknown | - | - | -
D Tartrate facilitated transport periplasm | D-tartrate (tartr__D_p_u) <-> D-tartrate (tartr__D_c_u) | unknown | - | - | -
Vanillinproton symport transport | H+ (h_p_u) + Vanillin (vanln_p_u) <-> H+ (h_c_u) + Vanillin (vanln_c_u) | unknown | - | RPE_RS22730 | -
5 carboxymethyl 2 hydroxymuconate delta isomerase | 5-Carboxymethyl-2-hydroxymuconate -> 5-Carboxy-2-oxohept-3-enedioate | unknown | 5.3.3.10 | - | -
Borate transport via diffusion (extracellular to cytoplasm) | Borate (bo3_e_u) <-> Borate (bo3_c_u) | unknown | - | - | -
Trans 4 Hydroxy D proline transport via diffusion (periplasm to cytosol) | Trans 4 Hydroxy L proline (4hpro_LT_p_u) <-> Trans 4 Hydroxy L proline (4hpro_LT_c_u) | unknown | - | RPE_RS02965 or RPE_RS05030 or RPE_RS05035 | -
L oxoproline transport via diffusion (periplasm to cytosol) | 5-Oxoproline (5oxpro_p_u) <-> 5-Oxoproline (5oxpro_c_u) | unknown | - | RPE_RS03690 or RPE_RS02690 or RPE_RS04295 or RPE_RS04455 | -
Transport of N-Acetyl-L-Glutamate via diffusion (periplasm to cytosol) | N-Acetyl-L-glutamate (acglu_p_u) <-> N-Acetyl-L-glutamate (acglu_c_u) | unknown | - | RPE_RS09025 or RPE_RS24465 | -
Citrate proton symport periplasm | H+ (h_p_u) + Citrate (cit_p_u) <-> Citrate (cit_c_u) + H+ (h_c_u) | unknown | - | RPE_RS14430 | -
Citramalate transport via diffusion (periplasm) | Citramalate (citm_p_u) <-> Citramalate (citm_c_u) | unknown | - | RPE_RS09025 or RPE_RS24465 | -
Gamma-hydroxybutyrate transport via facilitated diffusion (periplasm) | Gamma-hydroxybutyrate (ghb_p_u) <-> Gamma-hydroxybutyrate (ghb_c_u) | unknown | - | RPE_RS09025 or RPE_RS24465 | -
Glycogen transport via diffusion (periplasm) | Glycogen C6H10O5 (glycogen_p_u) <-> Glycogen C6H10O5 (glycogen_c_u) | unknown | - | RPE_RS02195 or RPE_RS02200 or RPE_RS02210 or RPE_RS02730 or RPE_RS06955 | -
Hydroxypyruvate transport via diffusion (periplasm) | Hydroxypyruvate (hpyr_p_u) <-> Hydroxypyruvate (hpyr_c_u) | unknown | - | RPE_RS09025 or RPE_RS24465 | -
OxalateH antiporter periplasm | H+ (h_c_u) + Oxalate (oxa_p_u) <-> H+ (h_p_u) + Oxalate (oxa_c_u) | unknown | - | RPE_RS07765 or RPE_4644 | -
Tartrate facilitated transport periplasm | L-tartrate (tartr__L_p_u) <-> L-tartrate (tartr__L_c_u) | unknown | - | RPE_RS09025 or RPE_RS24465 | -
Thymidine transport in via proton symport (periplasm) | H+ (h_p_u) + Thymidine (thymd_p_u) -> H+ (h_c_u) + Thymidine (thymd_c_u) | unknown | - | RPE_RS11480 | -
Uridine transport in via proton symport (periplasm) | H+ (h_p_u) + Uridine (uri_p_u) -> H+ (h_c_u) + Uridine (uri_c_u) | unknown | - | RPE_RS11480 | -
Urea transport via ABC system (periplasm) | H2O + ATP + Urea <-> Phosphate + ADP + H+ + Urea | unknown | - | RPE_RS02740 or RPE_RS02960 or RPE_RS04270 or RPE_RS05025 or RPE_RS07000 | -
D-alanine transport via ABC peptide transporter | H2O + ATP + D-Alanine <-> Phosphate + ADP + H+ + D-Alanine | unknown | - | RPE_RS02965 or RPE_RS05030 or RPE_RS05035 | -
D-arabinose transport via proton symport (periplasm) | H+ (h_p_u) + D Arabinose (arab__D_p_u) <-> H+ (h_c_u) + D Arabinose (arab__D_c_u) | unknown | - | RPE_RS02195 or RPE_RS02200 or RPE_RS02210 or RPE_RS02730 or RPE_RS06955 | -
D-Arabitol transport via proton symport (periplasm) | H+ (h_p_u) + D-Arabitol (abt__D_p_u) <-> H+ (h_c_u) + D-Arabitol (abt__D_c_u) | unknown | - | RPE_RS09025 or RPE_RS24465 | -
L-Arabitol transport via proton symport (periplasm) | H+ (h_p_u) + L Arabinitol (abt_p_u) <-> H+ (h_c_u) + L Arabinitol (abt_c_u) | unknown | - | RPE_RS09025 or RPE_RS24465 | -
Deoxy D ribose transport via proton symport periplasm | H+ (h_p_u) + Deoxyribose (drib_p_u) <-> H+ (h_c_u) + Deoxyribose (drib_c_u) | unknown | - | RPE_RS09025 or RPE_RS24465 | -
Salicin transport via permease | Salicin (salcn_p_u) -> Salicin (salcn_c_u) | unknown | - | - | -
Palatinose transport via permease | Palatinose (pala_p_u) -> Palatinose (pala_c_u) | unknown | - | RPE_RS09025 or RPE_RS24465 | -
L-Sorbose transport via permease | L Sorbose C6H12O6 (srb__L_p_u) -> L Sorbose C6H12O6 (srb__L_c_u) | unknown | - | RPE_RS02195 or RPE_RS02200 or RPE_RS02210 or RPE_RS02730 or RPE_RS06955 | -
Stachyose transport via diffusion extracellular to periplasm | Stachyose (stys_p_u) -> Stachyose (stys_c_u) | unknown | - | RPE_RS02195 or RPE_RS02200 or RPE_RS02210 or RPE_RS02730 or RPE_RS06955 | -
Xylitol transport via permease | Xylitol (xylt_p_u) -> Xylitol (xylt_c_u) | unknown | - | RPE_RS02195 or RPE_RS02200 or RPE_RS02210 or RPE_RS02730 or RPE_RS06955 | -
D amino valeric acid transport via ABC system periplasm | H2O + ATP + 5-Aminopentanoate -> Phosphate + ADP + H+ + 5-Aminopentanoate | unknown | - | RPE_RS09025 or RPE_RS24465 | -
Transport of (r)-3-hydroxybutanoate via permease | (R)-3-Hydroxybutanoate (bhb_p_u) -> (R)-3-Hydroxybutanoate (bhb_c_u) | unknown | - | RPE_RS09025 or RPE_RS24465 | -
Malonate transport via periplasm | Malonate (malon_p_u) -> Malonate (malon_c_u) | unknown | - | RPE_RS09025 or RPE_RS24465 | -
Butanediol pasive diffusion | R R 2 3 Butanediol (btd_RR_p_u) <-> R R 2 3 Butanediol (btd_RR_c_u) | unknown | - | RPE_RS09025 or RPE_RS24465 | -
Butanediol pasive diffusion | R Acetoin (actn__R_p_u) -> R Acetoin (actn__R_c_u) | unknown | - | RPE_RS09025 or RPE_RS24465 | -
Benzoate transport in via proton symport (periplasm) | H+ (h_p_u) + Benzoate (bz_p_u) <-> H+ (h_c_u) + Benzoate (bz_c_u) | unknown | - | - | -
UHBZ1t LPAREN pp RPAREN | H+ (h_p_u) + 4-Hydroxybenzoate (4hbz_p_u) <-> 4-Hydroxybenzoate (4hbz_c_u) + H+ (h_c_u) | unknown | - | - | -
benzoylformate transport cytosol | H+ (h_p_u) + benzoylformate (bzf_p_u) <-> H+ (h_c_u) + benzoylformate (bzf_c_u) | unknown | - | - | -
DHCINM transport via diffusion periplasm | 3,4-Dihydroxy-trans-cinnamate (34dhcinm_p_u) <-> 3,4-Dihydroxy-trans-cinnamate (34dhcinm_c_u) | unknown | - | - | -
Ferulate transport via diffusion periplasm | Ferulate (fer_p_u) <-> Ferulate (fer_c_u) | unknown | - | - | -
3-Hydroxybenzoate symport transport | 3-Hydroxybenzoate (3hbz_p_u) <-> 3-Hydroxybenzoate (3hbz_c_u) | unknown | - | - | -
4-Hydroxybenzoylformate transport cytosol | 4-Hydroxybenzoylformate (4hbzf_p_u) <-> 4-Hydroxybenzoylformate (4hbzf_c_u) | unknown | - | - | -
T4HCINNM transport via diffusion periplasm | Trans 4 Hydroxycinnamate (T4hcinnm_p_u) <-> Trans 4 Hydroxycinnamate (T4hcinnm_c_u) | unknown | - | - | -
Mandelate transport via diffusion periplasm | Mandelate (mand_p_u) <-> Mandelate (mand_c_u) | unknown | - | - | -
P coumaroyl CoA transport via diffusion periplasm | P coumaroyl CoA C30H38N7O18P3S1 (coucoa_p_u) <-> P coumaroyl CoA C30H38N7O18P3S1 (coucoa_c_u) | unknown | - | - | -
Calcium transport via ABC system (periplasm) | H2O + ATP + Calcium -> Phosphate + Calcium + ADP + H+ | unknown | 3.6.3, 3.6.3.8 | RPE_RS20465 | -
Calcium (Ca+2) transport out via proton antiport (periplasm) | Calcium (ca2_c_u) -> Calcium (ca2_p_u) | unknown | - | RPE_RS20465 | -
Calcium transport inout via proton antiporter | Calcium (ca2_c_u) + H+ (h_e_u) <-> H+ (h_c_u) + Calcium (ca2_e_u) | unknown | - | RPE_RS20465 | -
Calcium transport via ABC system | H2O + ATP + Calcium -> Phosphate + Calcium + ADP + H+ | unknown | 3.6.3, 3.6.3.8 | RPE_RS12960 | -

Subsystem: Transport: Inner Membrane